AGORA 1.03 Brevibacterium casei S18: Heme synthesis
Organism: Brevibacterium casei S18
10 reactions and 10 genes.

1. glutamate-1-semialdehyde aminotransferase, EC 5.4.3.8
   L-Glutamate 1-semialdehyde <=> 5-Amino-4-oxopentanoate  (cytosol)
   Genes: g.25726.CDS.2423

2. Porphobilinogen Synthase, EC 4.2.1.24
   2 5-Amino-4-oxopentanoate => 2 H2O + H+ + Porphobilinogen  (cytosol)
   Genes: g.25726.CDS.2991

3. Hydroxymethylbilane Synthase, EC 2.5.1.61, 4.3.1.8
   H2O + 4 Porphobilinogen => Hydroxymethylbilane + 4 Ammonium  (cytosol)
   Genes: g.25726.CDS.2175

4. Uroporphyrinogen-Iii Synthase, EC 4.2.1.75
   Hydroxymethylbilane => H2O + Uroporphyrinogen III  (cytosol)
   Genes: g.25726.CDS.2282 or g.25726.CDS.2694

5. Uroporphyrinogen Decarboxylase (Uroporphyrinogen Iii), EC 4.1.1.37
   4 H+ + Uroporphyrinogen III => 4 CO2 + Coproporphyrinogen III  (cytosol)
   Genes: g.25726.CDS.1870

6. Coproporphyrinogen Oxidase (O2 Required), EC 1.3.3.3
   Coproporphyrinogen III + 2 H+ + O2 => 2 CO2 + 2 H2O + Protoporphyrinogen IX  (cytosol)
   Genes: g.25726.CDS.1090

7. protoporphyrin hydrolase
   3 O2 + 2 Protoporphyrinogen IX => 6 H2O + 2 Protoporphyrin  (cytosol)
   Genes: g.25726.CDS.1276

8. Ferrochelatase, Cytosol
   Fe2+ + Protoporphyrin => 2 H+ + Protoheme  (cytosol)
   Genes: g.25726.CDS.1395

9. Heme O synthase, EC 2.5.1.-
   Farnesyl diphosphate + H2O + Protoheme => Heme O + Diphosphate  (cytosol)
   Genes: g.25726.CDS.1840

10. uroporphyrinogen decarboxylase (uroporphyrinogen I)
   UroporphyrinogenI + 4 H+ => 4 CO2 + Coproporphyrinogen I  (cytosol)
   Genes: g.25726.CDS.1870